Oxidative Phosphorylation in Haemophilus influenzae Rd KW20
Subsystem of KBase model GCF_000027305.1, a genome-scale metabolic model of Haemophilus influenzae Rd KW20. It holds 17 reactions and 20 genes.
The model file names no subsystems; reactions are grouped by the subsystem or pathway that their identifiers have in BiGG, VMH, KEGG or MetaCyc, so a group may be only a fragment of its pathway.

1. hydrogenase (ubiquinone-8: 2 protons), EC 1.18.99.1
   2 H+ [cytosol] + H2 [cytosol] + Ubiquinone-8 [cytosol] -> 2 H+ [extracellular space] + Ubiquinol-8 [cytosol]
   Genes: HI1076

2. succinate dehyrdogenase
   FADH2 + Ubiquinone-8 -> FAD + H+ + Ubiquinol-8  (cytosol)
   Genes: HI0834 and HI0835

3. NAD(P) transhydrogenase, EC 1.6.1.1
   NADH [cytosol] + NADP [cytosol] + 2 H+ [extracellular space] <-> NAD [cytosol] + NADPH [cytosol] + 2 H+ [cytosol]
   Genes: HI1362 and HI1363

4. lactate oxidation, EC 1.1.2.3
   L-Lactate + Ubiquinone-8 -> Pyruvate + Ubiquinol-8  (cytosol)
   Genes: HI1739.1 [HI1739_._1]

5. formate dehydrogenase (quinone-8: 2 protons), EC 1.2.2.1
   Formate [cytosol] + 3 H+ [cytosol] + Ubiquinone-8 [cytosol] -> CO2 [cytosol] + 2 H+ [extracellular space] + Ubiquinol-8 [cytosol]
   Genes: HI0007

6. Trimethylamine N-oxide reductase (demethylmenaquinol 8)
   H+ [cytosol] + (CH3)3NO [cytosol] + 2-Demethylmenaquinol 8 [extracellular space] <-> H2O [cytosol] + (CH3)3N [cytosol] + 2-Demethylmenaquinone 8 [extracellular space]
   Genes: HI0643 or HI0644

7. Trimethylamine N-oxide reductase (menaquinol 8)
   H+ + (CH3)3NO + Menaquinol 8 <-> H2O + (CH3)3N + Menaquinone 8  (cytosol)
   Genes: HI1046 and HI1047 and HI1045

8. Trimethylamine N-oxide reductase (demethylmenaquinol 8)
   H+ + (CH3)3NO + 2-Demethylmenaquinol 8 <-> H2O + (CH3)3N + 2-Demethylmenaquinone 8  (cytosol)
   Genes: HI1046 and HI1047 and HI1045

9. Trimethylamine N-oxide reductase (menaquinol 8)
   H+ [cytosol] + (CH3)3NO [cytosol] + Menaquinol 8 [extracellular space] <-> H2O [cytosol] + (CH3)3N [cytosol] + Menaquinone 8 [extracellular space]
   Genes: HI0643 or HI0644

10. quinone reductase, EC 1.6.5.2, 1.6.5.3
   NADH + H+ + 2-Demethylmenaquinone 8 -> NAD + 2-Demethylmenaquinol 8  (cytosol)
   Genes: HI0747

11. Dimethyl sulfoxide reductase (Demethylmenaquinol 8)
   DMSO + 2-Demethylmenaquinol 8 <-> H2O + Methyl sulfide + 2-Demethylmenaquinone 8  (cytosol)
   Genes: HI1046 and HI1047 and HI1045

12. Dimethyl sulfoxide reductase (Menaquinol 8)
   DMSO + Menaquinol 8 <-> H2O + Methyl sulfide + Menaquinone 8  (cytosol)
   Genes: HI1046 and HI1047 and HI1045

13. NADH dehydrogenase (menaquinone-8 & 0 protons), EC 1.6.5.3
   NADH + H+ + Menaquinone 8 -> NAD + Menaquinol 8  (cytosol)
   Genes: HI0747

14. cytochrome oxidase bd (menaquinol-8: 2 protons)
   0.5 O2 [cytosol] + 2 H+ [cytosol] + Menaquinol 8 [cytosol] -> H2O [cytosol] + 2 H+ [extracellular space] + Menaquinone 8 [cytosol]
   Genes: HI1076 or HI1075

15. glycerol-3-phosphate dehydrogenase (menaquinone-8), EC 1.1.99.5
   Glycerol-3-phosphate + Menaquinone 8 -> Glycerone-phosphate + Menaquinol 8  (cytosol)
   Genes: HI0684 and HI0685

16. L-Lactate dehydrogenase (menaquinone), EC 1.1.2.3
   L-Lactate + Menaquinone 8 -> Pyruvate + Menaquinol 8  (cytosol)
   Genes: HI1739.1 [HI1739_._1]

17. Nitrate reductase (Ubiquinol-8), EC 1.7.99.4
   2 H+ [cytosol] + Nitrate [cytosol] + Ubiquinol-8 [cytosol] -> H2O [cytosol] + 2 H+ [extracellular space] + Nitrite [cytosol] + Ubiquinone-8 [cytosol]
   Genes: HI0346 and HI0347 and HI0345 and HI0348